Path2Models BMID000000140765: D-Glutamine and D-glutamate metabolism
Organism: Agrobacterium tumefaciens (strain C58 / ATCC 33970)
7 reactions and 16 genes.
The model assigns no subsystems; reactions are grouped by the KEGG pathway of their KEGG reaction, so a group may be only a fragment of its pathway. Arrows are two-way because the pipeline did not curate directions.

reaction | equation | compartment | EC | gene rule | PMID
L-Glutamine amidohydrolase | H2O + L-glutamine zwitterion ⇌ NH4(+) + L-glutamate | intracellular | 1.4.1.13, 1.4.7.1, 3.5.1.2, 3.5.1.38, 4.3.3.6, 6.3.5.4, 6.3.5.5 | ATU_RS09095 [Atu1859] or ATU_RS00920 [Atu0193] or ATU_RS02965 [Atu0602] or glnA [Atu1770] or ATU_RS10460 [Atu2142] or ATU_RS11775 [Atu2416] or glnT [Atu4230] | -
L-glutamate:NAD+ oxidoreductase (deaminating) | H2O + NAD(+) + L-glutamate ⇌ H(+) + NADH(2-) + NH4(+) + 2-oxoglutarate | intracellular | 1.4.1.2, 1.4.1.3, 1.4.1.4 | ATU_RS13460 [Atu2766] or ATU_RS00695 [Atu0145] or ATU_RS10725 [Atu2196] or ATU_RS17595 [Atu3783] or gltB [Atu3784] or ATU_RS20020 [Atu4278] | -
L-Glutamate:NADP+ oxidoreductase (deaminating) | H2O + NADP(+) + L-glutamate ⇌ H(+) + NH4(+) + 2-oxoglutarate + NADPH | intracellular | 1.4.1.13, 1.4.1.2, 1.4.1.3, 1.4.1.4 | ATU_RS00695 [Atu0145] or ATU_RS10725 [Atu2196] or ATU_RS13460 [Atu2766] or ATU_RS17595 [Atu3783] or gltB [Atu3784] or ATU_RS20020 [Atu4278] | -
D-Glutamine amidohydrolase | NH4(+) + D-glutamate ⇌ D-glutamine + H2O | intracellular | 3.5.1.2, 3.5.1.35, 3.5.1.38 | ATU_RS09095 [Atu1859] | -
glutamate racemase | L-glutamate ⇌ D-glutamate | intracellular | 5.1.1.3 | murI [Atu1867] | -
UDP-N-acetylmuramoyl-L-alanine:D-glutamate ligase(ADP-forming) | H(+) + ADP + phosphate + UDP-N-acetylmuramoyl-L-alanyl-D-glutamate(4-) ⇌ UDP-N-acetylmuramoyl-L-alaninate(3-) + ATP + D-glutamate | intracellular | 6.3.2.9 | murD [Atu2096] | -
UDP-N-acetylmuramate:L-alanine ligase (ADP-forming) | H(+) + UDP-N-acetylmuramoyl-L-alaninate(3-) + ADP + phosphate ⇌ ATP + L-alanine zwitterion + UDP-N-acetyl-alpha-D-muramate | intracellular | 6.3.2.8 | murC [Atu2093] | -